Glycine, serine, alanine, and threonine metabolism in Escherichia coli P0304816 6
Subsystem of AGORA2 Escherichia coli P0304816 6, a genome-scale metabolic model of Escherichia coli P0304816 6, version 2.01. It holds 22 reactions and 28 genes.

1. Aminoacetone:Oxygen Oxidoreductase (Deaminating) (Flavin-Containing) (AACTOOR), EC 1.4.3.21, 1.4.3.4, 1.4.3.6
   ammonioacetone + H2O + O2 => Hydrogen peroxide + methylglyoxal + Ammonium  (cytosol)
   Genes: ECP03048166_RS12065

2. aspartate kinase, irreversible (ASPKi)
   L-aspartate + ATP => 4-Phospho-L-aspartate + ADP  (cytosol)
   Genes: 1116182.3.4674.peg or 1116182.3.4761.peg or 1116182.3.5324.peg

3. aspartate-semialdehyde dehydrogenase (ASAD), EC 1.2.1.11
   L-Aspartate 4-semialdehyde + NADP+ + phosphate <=> 4-Phospho-L-aspartate + H+ + NADPH  (cytosol)
   Genes: 1116182.3.2929_2.peg or 1116182.3.4067_2.peg

4. choline dehydrogenase (CHOLD), EC 1.1.1.-, 1.1.1.1
   Choline + NAD+ => betaine aldehyde + H+ + NADH  (cytosol)
   Genes: ECP03048166_RS04050

5. betaine-aldehyde dehydrogenase (BETALDHx), EC 1.2.1.8
   betaine aldehyde + H2O + NAD+ => glycine betaine + 2 H+ + NADH  (cytosol)
   Genes: ECP03048166_RS04055

6. betaine-aldehyde dehydrogenase (BETALDHy), EC 1.2.1.8
   betaine aldehyde + H2O + NADP+ => glycine betaine + 2 H+ + NADPH  (cytosol)
   Genes: ECP03048166_RS04055

7. homoserine dehydrogenase (NADH) (HSDx), EC 1.1.1.3
   L-homoserine + NAD+ <=> L-Aspartate 4-semialdehyde + H+ + NADH  (cytosol)
   Genes: 1116182.3.4674_1.peg or 1116182.3.5324_1.peg

8. homoserine dehydrogenase (NADPH) (HSDy), EC 1.1.1.3
   L-homoserine + NADP+ <=> L-Aspartate 4-semialdehyde + H+ + NADPH  (cytosol)
   Genes: 1116182.3.4674.peg or 1116182.3.5324.peg

9. homoserine kinase (HSK), EC 2.7.1.39
   ATP + L-homoserine => ADP + H+ + O-phosphonato-L-homoserine(2-)  (cytosol)
   Genes: 1116182.3.5325_6.peg

10. Threonine Synthase (THRS), EC 4.2.3.1
   H2O + O-phosphonato-L-homoserine(2-) => phosphate + L-threonine  (cytosol)
   Genes: 1116182.3.5326.peg

11. Threonine aldolase (THRAi)
   L-threonine => Acetaldehyde + Glycine  (cytosol)
   Genes: 1116182.3.1386.peg

12. glycine-cleavage complex (GCCa), EC 1.4.4.2
   Glycine + H+ + Lipoylprotein => S-Aminomethyldihydrolipoylprotein + CO2  (cytosol)
   Genes: ECP03048166_RS17845

13. glycine cleavage complex (GCCb), EC 2.1.2.10
   S-Aminomethyldihydrolipoylprotein + 5,6,7,8-Tetrahydrofolate => Dihydrolipolprotein + 5,10-Methylenetetrahydrofolate + Ammonium  (cytosol)
   Genes: ECP03048166_RS17850 and ECP03048166_RS17855

14. glycine-cleavage complex (GCCc), EC 1.8.1.4
   Dihydrolipolprotein + NAD+ => H+ + Lipoylprotein + NADH  (cytosol)
   Genes: ECP03048166_RS02910 or (ECP03048166_RS17845 and ECP03048166_RS17850) or (unknown gene and ECP03048166_RS17850 and unknown gene)

15. Glycine Hydroxymethyltransferase, Reversible (GHMT2r), EC 2.1.2.1
   L-serine + 5,6,7,8-Tetrahydrofolate <=> Glycine + H2O + 5,10-Methylenetetrahydrofolate  (cytosol)
   Genes: 1116182.3.3146.peg

16. glycine C-acetyltransferase (GLYAT), EC 2.3.1.29
   Acetyl-CoA + Glycine <=> L-2-amino-3-oxobutanoic acid + CoA  (cytosol)
   Genes: 1116182.3.3648_5.peg or 1116182.3.4317_4.peg

17. L-threonine dehydrogenase (THRD), EC 1.1.1.103
   NAD+ + L-threonine => L-2-amino-3-oxobutanoic acid + H+ + NADH  (cytosol)
   Genes: 1116182.3.4316.peg

18. L-Threonine Deaminase (THRD_L), EC 4.3.1.19
   L-threonine => 2-Oxobutanoate + Ammonium  (cytosol)
   Genes: 1116182.3.3789_2.peg or 1116182.3.4475_3.peg

19. 3-Phospho-D-glycerateNAD+ 2-oxidoreductase (PGCDr), EC 1.1.1.95
   3-Phospho-D-glycerate + NAD+ <=> 3-phosphonatooxypyruvate(3-) + H+ + NADH  (cytosol)
   Genes: 1116182.3.1623.peg or 1116182.3.3558.peg

20. Phosphoserine Transaminase (PSERT), EC 2.6.1.52
   3-phosphonatooxypyruvate(3-) + L-glutamate => 2-Oxoglutarate + O-Phospho-L-serine  (cytosol)
   Genes: 1116182.3.1425_2.peg

21. Phosphoserine Phosphatase (L-Serine) (PSP_L), EC 3.1.3.3
   H2O + O-Phospho-L-serine => phosphate + L-serine  (cytosol)
   Genes: 1116182.3.5307_4.peg

22. d_Serine deaminase (SERD_D), EC 4.3.1.18
   D-serine => Ammonium + Pyruvate  (cytosol)
   Genes: ECP03048166_RS14920

Genes: ECP03048166_RS12065, 1116182.3.2929_2.peg, 1116182.3.4067_2.peg, 1116182.3.4674.peg, 1116182.3.4761.peg, 1116182.3.5324.peg, ECP03048166_RS04055, ECP03048166_RS04050, ECP03048166_RS17845, ECP03048166_RS17850, ECP03048166_RS17855, ECP03048166_RS02910, 1116182.3.3146.peg, 1116182.3.3648_5.peg, 1116182.3.4317_4.peg, 1116182.3.4674_1.peg, 1116182.3.5324_1.peg, 1116182.3.5325_6.peg, 1116182.3.1623.peg, 1116182.3.3558.peg, 1116182.3.1425_2.peg, 1116182.3.5307_4.peg, ECP03048166_RS14920, 1116182.3.1386.peg, 1116182.3.4316.peg, 1116182.3.3789_2.peg, 1116182.3.4475_3.peg, 1116182.3.5326.peg